Achromobacter xylosoxidans PCF1_G1423 (cristalzucsd/Achromobacter_xylosoxidans): Methionine Metabolism
Organism: Achromobacter xylosoxidans
18 reactions and 21 genes.
The model file names no subsystems; reactions are grouped by the subsystem or pathway that their identifiers have in BiGG, VMH, KEGG or MetaCyc, so a group may be only a fragment of its pathway.

1. Homoserine O-succinyltransferase (HSST), EC 2.3.1.46
   L-Homoserine + Succinyl-CoA -> O-Succinyl-L-homoserine + Coenzyme A  (cytoplasm)
   Rhea 22010, 22011; KEGG R01777; MetaNetX MNXR100741

2. O-succinylhomoserine lyase (L-cysteine) (SHSL1), EC 2.5.1.48
   L-Cysteine + O-Succinyl-L-homoserine -> H+ + L-Cystathionine + Succinate  (cytoplasm)
   Genes: fig|222.448.peg.2353
   Rhea 20398, 20399; KEGG R03260; MetaNetX MNXR104380

3. Cystathionine b-lyase (CYSTL), EC 4.4.1.8
   L-Cystathionine + H2O -> Ammonium + Pyruvate + L-Homocysteine  (cytoplasm)
   Genes: fig|222.448.peg.4690 or fig|222.448.peg.916 or fig|222.448.peg.1015 or fig|222.448.peg.4503
   Rhea 13967, 13965; KEGG R01286; MetaNetX MNXR96469

4. Methionine synthase (METS), EC 2.1.1.13
   5-Methyltetrahydrofolate + L-Homocysteine -> H+ + L-Methionine + 5,6,7,8-Tetrahydrofolate  (cytoplasm)
   Genes: fig|222.448.peg.5128 or fig|222.448.peg.4843 or fig|222.448.peg.6398 or fig|222.448.peg.3474
   Rhea 11173, 11175; KEGG R00946; MetaNetX MNXR101481

5. Methionine adenosyltransferase (METAT), EC 2.5.1.6
   L-Methionine + ATP + H2O -> Phosphate + S-Adenosyl-L-methionine + Diphosphate  (cytoplasm)
   Genes: fig|222.448.peg.4281
   Rhea 21082, 21081; KEGG R00177; MetaNetX MNXR101407

6. Homocysteine S-methyltransferase (HCYSMT), EC 2.1.1.10
   S-Adenosyl-L-methionine + L-Homocysteine -> H+ + L-Methionine + S-Adenosyl-L-homocysteine  (cytoplasm)
   Genes: fig|222.448.peg.508
   Rhea 21820, 21823; KEGG R00650; MetaNetX MNXR100577

7. S-adenosylhomocysteine nucleosidase (AHCYSNS), EC 3.2.2.9
   S-Adenosyl-L-homocysteine + H2O -> S-Ribosyl-L-homocysteine + Adenine  (cytoplasm)
   Rhea 17806, 17808; KEGG R00194; MetaNetX MNXR95625

8. S-ribosylhomocysteine cleavage enzyme (RHCCE), EC 4.4.1.21
   S-Ribosyl-L-homocysteine -> 4,5-dihydroxy-2,3-pentanedione + L-Homocysteine  (cytoplasm)
   Rhea 17754, 17753; KEGG R01291; MetaNetX MNXR104026

9. Autoinducer-2 kinase (AI2K)
   4,5-dihydroxy-2,3-pentanedione + ATP -> H+ + ADP + (4S)-4-hydroxy-5-phosphonooxypentane-2,3-dione  (cytoplasm)
   Genes: fig|222.448.peg.5167

10. Phospho-AI-2 isomerase (PAI2I)
   (4S)-4-hydroxy-5-phosphonooxypentane-2,3-dione -> 3-hydroxy-5-phosphonooxypentane-2,4-dione  (cytoplasm)

11. 3-hydroxy-2,4-pentadione 5-phosphate thiolase (PAI2T)
   3-hydroxy-5-phosphonooxypentane-2,4-dione + Coenzyme A -> Dihydroxyacetone phosphate + Acetyl-CoA  (cytoplasm)

12. L-amino acid N-acyltransferase (METNA)
   Acetyl-CoA + L-Methionine <-> H+ + N-Acetylmethionine + Coenzyme A  (cytoplasm)
   Genes: fig|222.448.peg.5798

13. 4,5-dihydroxy-2,3-pentanedione cyclization (spontaneous) (DHPTDCs2)
   4,5-dihydroxy-2,3-pentanedione -> (2R,4S)-2-methyl-2,4-dihydroxydihydrofuran-3-one  (cytoplasm)
   Genes: none (spontaneous)
   Rhea 35157, 35158; MetaNetX MNXR97442

14. (2R,4S)-2-methyl-2,3,3,4-tetrahydroxytetrahydrofuran synthesis (spontaneous) (MTHTHFSs)
   (2R,4S)-2-methyl-2,4-dihydroxydihydrofuran-3-one + H2O -> (2R,4S)-2-methyl-2,3,3,4-tetrahydroxytetrahydrofuran  (cytoplasm)
   Genes: none (spontaneous)
   Rhea 35161, 35162; MetaNetX MNXR101756

15. Methionine oxidation 2 (spontaneous) (METOX2s)
   L-Methionine + Hydrogen peroxide -> H2O + L-methionine-R-sulfoxide  (cytoplasm)
   Genes: fig|222.448.peg.1411 or fig|222.448.peg.5121
   MetaNetX MNXR138590

16. L-methionine-R-sulfoxide reductase (METSOXR2), EC 1.8.4.14
   Reduced thioredoxin + L-methionine-R-sulfoxide -> L-Methionine + Oxidized thioredoxin + H2O  (cytoplasm)
   Genes: fig|222.448.peg.5477 or fig|222.448.peg.46 or fig|222.448.peg.409 or (fig|222.448.peg.5477 and fig|222.448.peg.46) or fig|222.448.peg.1418 or fig|222.448.peg.950
   KEGG R07608; MetaNetX MNXR138594

17. Methionine oxidation (spontaneous) (METOX1s)
   L-Methionine + Hydrogen peroxide -> H2O + L-Methionine Sulfoxide  (cytoplasm)
   Genes: fig|222.448.peg.1458
   MetaNetX MNXR101479

18. L-methionine-S-oxide reductase (METSOXR1), EC 1.8.4.14, 1.8.4.13
   Reduced thioredoxin + L-Methionine Sulfoxide -> L-Methionine + Oxidized thioredoxin + H2O  (cytoplasm)
   Genes: fig|222.448.peg.5477 or fig|222.448.peg.46 or fig|222.448.peg.409 or (fig|222.448.peg.5477 and fig|222.448.peg.46) or fig|222.448.peg.1418 or fig|222.448.peg.950
   KEGG R02025; MetaNetX MNXR101484